Metabolic pathways - Streptomyces changanensis (part 7 of 9)
KEGG pathway schg01100
Organism: Streptomyces changanensis (Prokaryotes > Bacteria > Actinomycetota > Streptomyces)
Genes are placed on KEGG's reference pathway by orthology. The organism may not use every step.

Further reactions:
* Dehydro coenzyme F420-0 <=> Coenzyme F420-0. Coenzyme F420-0 + FMN <=> Dehydro coenzyme F420-0 + Reduced FMN (R12720, EC 1.3.8.17). Catalysed by dehydro coenzyme F420 reductase / coenzyme F420-0:L-glutamate ligase / coenzyme F420-1:gamma-L-glutamate ligase: NRO40_11415.
* Oxaloacetate <=> L-Aspartate. L-Aspartate + H2O + Oxygen <=> Oxaloacetate + Ammonia + Hydrogen peroxide (R00357, EC 1.4.3.16). Catalysed by L-aspartate oxidase: NRO40_16870.
* 2-Oxoglutarate <=> Succinyl-CoA. 2-Oxoglutarate + CoA + NAD+ <=> Succinyl-CoA + CO2 + NADH + H+ (R08549, EC 1.2.1.105). Catalysed by dihydrolipoyl dehydrogenase: lpdA; multifunctional 2-oxoglutarate metabolism enzyme: NRO40_20260.
* D-Glutamate <=> D-Glutamine. D-Glutamine + H2O <=> D-Glutamate + Ammonia (R01579, EC 3.5.1.2). Catalysed by glutaminase: NRO40_24075; phosphoribosylformylglycinamidine synthase subunit PurQ / glutaminase: purQ.
* (3S)-Citramalyl-CoA <=> (S)-2-Methylmalate. Succinyl-CoA + (S)-2-Methylmalate <=> Succinate + (3S)-Citramalyl-CoA (R03154, EC 2.8.3.22). Catalysed by itaconate CoA-transferase: NRO40_05395.
* trans,trans-Farnesyl diphosphate <=> (1E,4S,5E,7R)-Germacra-1(10),5-dien-11-ol. trans,trans-Farnesyl diphosphate + H2O <=> (1E,4S,5E,7R)-Germacra-1(10),5-dien-11-ol + Diphosphate (R07647, EC 4.2.3.22). Catalysed by germacradienol/geosmin synthase: NRO40_01380.
* 2-Methylpropanoyl-CoA <=> 2-Methylprop-2-enoyl-CoA. 2-Methylpropanoyl-CoA + Acceptor <=> 2-Methylprop-2-enoyl-CoA + Reduced acceptor (R02661, EC 1.3.8.5, 1.3.8.7). Catalysed by acyl-CoA dehydrogenase: NRO40_05280, NRO40_28480; short-chain 2-methylacyl-CoA dehydrogenase: NRO40_10245.
* 2-Methylprop-2-enoyl-CoA <=> (S)-3-Hydroxyisobutyryl-CoA. 2-Methylprop-2-enoyl-CoA + H2O <=> (S)-3-Hydroxyisobutyryl-CoA (R04224, EC 4.2.1.17). Catalysed by enoyl-CoA hydratase: NRO40_21060; 3-hydroxyacyl-CoA dehydrogenase / enoyl-CoA hydratase / 3-hydroxybutyryl-CoA epimerase: NRO40_25250.
* (S)-3-Hydroxyisobutyrate <=> (S)-Methylmalonate semialdehyde. (S)-3-Hydroxyisobutyrate + NAD+ <=> (S)-Methylmalonate semialdehyde + NADH + H+ (R05066, EC 1.1.1.31). Catalysed by 3-hydroxyisobutyrate dehydrogenase: NRO40_28220.
* (S)-Methylmalonate semialdehyde <=> Propanoyl-CoA. (S)-Methylmalonate semialdehyde + CoA + NAD+ <=> Propanoyl-CoA + CO2 + NADH + H+ (R00935, EC 1.2.1.27). Catalysed by malonate-semialdehyde dehydrogenase (acetylating) / methylmalonate-semialdehyde dehydrogenase: NRO40_10045.
* (S)-Methylmalonate semialdehyde <=> Methylmalonate. (S)-Methylmalonate semialdehyde + NAD+ + H2O <=> Methylmalonate + NADH + H+ (R03869, EC 1.2.1.3). Catalysed by aldehyde dehydrogenase (NAD+): NRO40_05350, NRO40_16695, NRO40_18830.
* (S)-Methylmalonate semialdehyde <=> L-3-Aminoisobutanoate. L-3-Aminoisobutanoate + 2-Oxoglutarate <=> (S)-Methylmalonate semialdehyde + L-Glutamate (R04188, EC 2.6.1.22). Catalysed by 4-aminobutyrate aminotransferase / (S)-3-amino-2-methylpropionate transaminase / 5-aminovalerate transaminase: gabT.
* 2-Methylpropanoyl-CoA <=> [Dihydrolipoyllysine-residue (2-methylpropanoyl)transferase] S-(2-methylpropanoyl)dihydrolipoyllysine. 2-Methylpropanoyl-CoA + Enzyme N6-(dihydrolipoyl)lysine <=> CoA + [Dihydrolipoyllysine-residue (2-methylpropanoyl)transferase] S-(2-methylpropanoyl)dihydrolipoyllysine (R02662, EC 2.3.1.168). Catalysed by 2-oxoisovalerate dehydrogenase E2 component (dihydrolipoyl transacylase): NRO40_14505, NRO40_14585.
* Phenylpyruvate <=> 2-Hydroxyphenylacetate. Phenylpyruvate + Oxygen <=> 2-Hydroxyphenylacetate + CO2 (R01372, EC 1.13.11.27). Catalysed by 4-hydroxyphenylpyruvate dioxygenase: hppD.
* 2-Phenylacetamide <=> Phenylacetic acid. 2-Phenylacetamide + H2O <=> Phenylacetic acid + Ammonia (R02540, EC 3.5.1.4). Catalysed by amidase: NRO40_24640.
* Maleylpyruvate <=> 3-Fumarylpyruvate (R03868, EC 5.2.1.4). Catalysed by maleylpyruvate isomerase: NRO40_06510.
* L-Tyrosine + 3,4-Dihydroxy-L-phenylalanine <=> Dopaquinone. 3,4-Dihydroxy-L-phenylalanine + L-Tyrosine + Oxygen <=> Dopaquinone + 3,4-Dihydroxy-L-phenylalanine + H2O (R02078, EC 1.14.18.1). Catalysed by tyrosinase: NRO40_16485.
* Mandelonitrile <=> Prunasin. Prunasin + H2O <=> Mandelonitrile + D-Glucose (R02558, EC 3.2.1.21). Catalysed by beta-glucosidase: NRO40_01505, NRO40_02290, NRO40_08705, NRO40_25720; beta-glucosidase: NRO40_10455, NRO40_23060, NRO40_25290, NRO40_25695, NRO40_27345.
* Prunasin <=> Amygdalin. Prunasin + D-Glucose <=> Amygdalin + H2O (R02985, EC 3.2.1.21). Catalysed by beta-glucosidase: NRO40_01505, NRO40_02290, NRO40_08705, NRO40_25720; beta-glucosidase: NRO40_10455, NRO40_23060, NRO40_25290, NRO40_25695, NRO40_27345.
* Quercetin <=> Isoquercitrin. Isoquercitrin + H2O <=> Quercetin + beta-D-Glucose (R13065, EC 3.2.1.21). Catalysed by beta-glucosidase: NRO40_01505, NRO40_02290, NRO40_08705, NRO40_25720; beta-glucosidase: NRO40_10455, NRO40_23060, NRO40_25290, NRO40_25695, NRO40_27345.
* Itaconate <=> Itaconyl-CoA. ATP + Itaconate + CoA <=> ADP + Orthophosphate + Itaconyl-CoA (R02404, EC 6.2.1.5). Catalysed by succinyl-CoA synthetase alpha subunit: sucD; succinyl-CoA synthetase beta subunit: sucC.
* Itaconate <=> Itaconyl-CoA. Succinyl-CoA + Itaconate <=> Succinate + Itaconyl-CoA (R02407, EC 2.8.3.-). Catalysed by itaconate CoA-transferase: NRO40_05395.
* 2-Deoxy-5-keto-D-gluconic acid 6-phosphate <=> 2-Deoxy-5-keto-D-gluconic acid. 2-Deoxy-5-keto-D-gluconic acid + ATP <=> 2-Deoxy-5-keto-D-gluconic acid 6-phosphate + ADP (R05661, EC 2.7.1.92). Catalysed by 5-dehydro-2-deoxygluconokinase: iolC (NRO40_02130).
* D-Fructose 6-phosphate <=> D-Fructose 1,6-bisphosphate. Diphosphate + D-Fructose 6-phosphate <=> Orthophosphate + D-Fructose 1,6-bisphosphate (R00764, EC 2.7.1.90). Catalysed by ATP-dependent phosphofructokinase / diphosphate-dependent phosphofructokinase: NRO40_03255, NRO40_20915.
* D-Ribulose 5-phosphate <=> D-Ribitol 5-phosphate. D-Ribitol 5-phosphate + NADP+ <=> D-Ribulose 5-phosphate + NADPH + H+ (R01525, EC 1.1.1.405). Catalysed by ribitol-5-phosphate 2-dehydrogenase (NADP+) / D-ribitol-5-phosphate cytidylyltransferase: NRO40_09315.
* GTP <=> Guanosine 3'-diphosphate 5'-triphosphate. ATP + GTP <=> AMP + Guanosine 3'-diphosphate 5'-triphosphate (R00429, EC 2.7.6.5). Catalysed by GTP diphosphokinase / guanosine-3',5'-bis(diphosphate) 3'-diphosphatase: NRO40_04370, NRO40_22435.
* Guanosine 3'-diphosphate 5'-triphosphate <=> Guanosine 3',5'-bis(diphosphate). Guanosine 3'-diphosphate 5'-triphosphate + H2O <=> Guanosine 3',5'-bis(diphosphate) + Orthophosphate (R03409, EC 3.6.1.11, 3.6.1.40). Catalysed by exopolyphosphatase / guanosine-5'-triphosphate,3'-diphosphate pyrophosphatase: NRO40_11855, NRO40_16985.
* Guanosine 3',5'-bis(diphosphate) <=> GDP. Guanosine 3',5'-bis(diphosphate) + H2O <=> GDP + Diphosphate (R00336, EC 3.1.7.2). Catalysed by GTP diphosphokinase / guanosine-3',5'-bis(diphosphate) 3'-diphosphatase: NRO40_04370, NRO40_22435.
* GDP <=> GTP. GTP + Pyruvate <=> GDP + Phosphoenolpyruvate (R00430, EC 2.7.1.40). Catalysed by pyruvate kinase: pyk.
* GTP <=> 3',5'-Cyclic GMP. GTP <=> 3',5'-Cyclic GMP + Diphosphate (R00434, EC 4.6.1.1). Catalysed by adenylate cyclase: NRO40_18945; adenylate cyclase, class 2: cyaB (NRO40_12585).
* Guanine <=> GMP. GMP + Diphosphate <=> Guanine + 5-Phospho-alpha-D-ribose 1-diphosphate (R01229, EC 2.4.2.8). Catalysed by hypoxanthine phosphoribosyltransferase: hpt (NRO40_16750).
* Xanthine <=> Xanthosine 5'-phosphate. Xanthosine 5'-phosphate + Diphosphate <=> Xanthine + 5-Phospho-alpha-D-ribose 1-diphosphate (R02142, EC 2.4.2.8). Catalysed by hypoxanthine phosphoribosyltransferase: hpt.
* Xanthosine 5'-phosphate <=> Xanthosine. Xanthosine 5'-phosphate + H2O <=> Xanthosine + Orthophosphate (R02719, EC 3.1.3.5). Catalysed by 5'-nucleotidase: NRO40_13820; 5'-nucleotidase: NRO40_10640.
* Xanthosine <=> Xanthine. Xanthosine + Orthophosphate <=> Xanthine + alpha-D-Ribose 1-phosphate (R02297, EC 2.4.2.1). Catalysed by purine-nucleoside phosphorylase: NRO40_18875.
* dGTP <=> dGMP. dGTP + H2O <=> dGMP + Diphosphate (R01855, EC 3.6.1.-). Catalysed by XTP/dITP diphosphohydrolase: rdgB (NRO40_10770).
* dGTP <=> Deoxyguanosine. dGTP + H2O <=> Deoxyguanosine + Triphosphate (R01856, EC 3.1.5.1). Catalysed by dGTPase: NRO40_08905.
* Deoxyguanosine <=> dGMP. dGMP + H2O <=> Deoxyguanosine + Orthophosphate (R01968, EC 3.1.3.5). Catalysed by 5'-nucleotidase: NRO40_13820; 5'-nucleotidase: NRO40_10640.
* Deoxyguanosine <=> Guanine. Deoxyguanosine + Orthophosphate <=> Guanine + 2-Deoxy-D-ribose 1-phosphate (R01969, EC 2.4.2.1). Catalysed by purine-nucleoside phosphorylase: NRO40_18875.
* Tetrahydrofolate <=> 10-Formyltetrahydrofolate. 10-Formyltetrahydrofolate + H2O <=> Formate + Tetrahydrofolate (R00944, EC 3.5.1.10). Catalysed by formyltetrahydrofolate deformylase: purU (NRO40_12965).
* Folinic acid <=> 5,10-Methenyltetrahydrofolate. ATP + Folinic acid + H+ <=> ADP + Orthophosphate + 5,10-Methenyltetrahydrofolate (R02301, EC 6.3.3.2). Catalysed by 5-formyltetrahydrofolate cyclo-ligase: NRO40_12410.
* Tetrahydrofolate <=> 10-Formyltetrahydrofolate. L-Methionyl-tRNA + 10-Formyltetrahydrofolate <=> Tetrahydrofolate + N-Formylmethionyl-tRNA (R03940, EC 2.1.2.9). Catalysed by methionyl-tRNA formyltransferase: fmt (NRO40_04150).
* Tetrahydrofolate <=> 5,10-Methenyltetrahydrofolate. 5'-Phosphoribosylglycinamide + 5,10-Methenyltetrahydrofolate + H2O <=> 5'-Phosphoribosyl-N-formylglycinamide + Tetrahydrofolate (R04326, EC 2.1.2.2). Catalysed by phosphoribosylglycinamide formyltransferase 1: purN.
* L-Methionine <=> Methanethiol. O-Acetyl-L-homoserine + Methanethiol <=> L-Methionine + Acetate (R00651, EC 2.5.1.49). Catalysed by O-acetylhomoserine (thiol)-lyase: NRO40_00590.
* Thiosulfate <=> Sulfite. Thiosulfate + Cyanide ion <=> Sulfite + Thiocyanate (R01931, EC 2.8.1.1). Catalysed by thiosulfate/3-mercaptopyruvate sulfurtransferase: NRO40_13685, NRO40_13765, NRO40_22655.
* Adenylyl sulfate <=> P1,P4-Bis(5'-adenosyl)tetraphosphate. Adenylyl sulfate + ATP <=> Sulfate + P1,P4-Bis(5'-adenosyl)tetraphosphate (R01618, EC 2.7.7.53). Catalysed by ATP adenylyltransferase: NRO40_04460.
* AMP <=> Adenosine. ATP + Adenosine <=> ADP + AMP (R00185, EC 2.7.1.20). Catalysed by adenosine kinase: NRO40_07390.
* Adenosine <=> Adenine. Adenosine + Orthophosphate <=> Adenine + alpha-D-Ribose 1-phosphate (R01561, EC 2.4.2.1). Catalysed by purine-nucleoside phosphorylase: NRO40_18875; purine-nucleoside/S-methyl-5'-thioadenosine phosphorylase / adenosine deaminase: pgeF.
* AMP <=> Adenine. AMP + Diphosphate <=> Adenine + 5-Phospho-alpha-D-ribose 1-diphosphate (R00190, EC 2.4.2.7). Catalysed by adenine phosphoribosyltransferase: NRO40_04375.
* P1,P4-Bis(5'-adenosyl)tetraphosphate <=> ADP. ADP + ATP <=> Orthophosphate + P1,P4-Bis(5'-adenosyl)tetraphosphate (R00126, EC 2.7.7.53). Catalysed by ATP adenylyltransferase: NRO40_04460.
* ATP <=> 3',5'-Cyclic AMP. ATP <=> 3',5'-Cyclic AMP + Diphosphate (R00089, EC 4.6.1.1). Catalysed by adenylate cyclase: NRO40_18945; adenylate cyclase, class 2: cyaB.
* dATP <=> dADP. dATP + Pyruvate <=> dADP + Phosphoenolpyruvate (R01138, EC 2.7.1.40). Catalysed by pyruvate kinase: pyk.
* dADP <=> dAMP. ATP + dAMP <=> ADP + dADP (R01547, EC 2.7.4.3). Catalysed by adenylate kinase: NRO40_18015.
* dAMP <=> Deoxyadenosine. dAMP + H2O <=> Deoxyadenosine + Orthophosphate (R02088, EC 3.1.3.5). Catalysed by 5'-nucleotidase: NRO40_13820; 5'-nucleotidase: NRO40_10640.
* Deoxyadenosine <=> Deoxyinosine. Deoxyadenosine + H2O <=> Deoxyinosine + Ammonia (R02556, EC 3.5.4.4). Catalysed by adenosine deaminase: NRO40_17805, NRO40_18775, NRO40_24850, NRO40_28805.
* Deoxyadenosine <=> Adenine. Deoxyadenosine + Orthophosphate <=> Adenine + 2-Deoxy-D-ribose 1-phosphate (R02557, EC 2.4.2.1). Catalysed by purine-nucleoside phosphorylase: NRO40_18875.
* Methanesulfonic acid <=> Sulfite. Methanesulfonic acid + Reduced FMN + Oxygen <=> FMN + Sulfite + H2O + Formaldehyde (R10206, EC 1.14.14.34, 1.14.14.5). Catalysed by FMN reductase: NRO40_27965, ssuE (NRO40_29635).
* Cob(I)yrinate a,c diamide <=> Adenosyl cobyrinate a,c diamide. Cob(I)yrinate a,c diamide + ATP <=> Adenosyl cobyrinate a,c diamide + Triphosphate (R05220, EC 2.5.1.17). Catalysed by cob(I)alamin adenosyltransferase: NRO40_20725; cob(I)alamin adenosyltransferase: cobO.
* 1-(5'-Phosphoribosyl)-5-amino-4-imidazolecarboxamide <=> 5-Amino-4-imidazolecarboxyamide. 1-(5'-Phosphoribosyl)-5-amino-4-imidazolecarboxamide + Diphosphate <=> 5-Amino-4-imidazolecarboxyamide + 5-Phospho-alpha-D-ribose 1-diphosphate (R04378, EC 2.4.2.7). Catalysed by adenine phosphoribosyltransferase: NRO40_04375.
* Hypoxanthine <=> Adenine. Adenine + H2O <=> Hypoxanthine + Ammonia (R01244, EC 3.5.4.2). Catalysed by adenine deaminase: NRO40_09120.
* Hypoxanthine <=> Deoxyinosine. Deoxyinosine + Orthophosphate <=> Hypoxanthine + 2-Deoxy-D-ribose 1-phosphate (R02748, EC 2.4.2.1). Catalysed by purine-nucleoside phosphorylase: NRO40_18875.
* IMP <=> Hypoxanthine. IMP + Diphosphate <=> Hypoxanthine + 5-Phospho-alpha-D-ribose 1-diphosphate (R01132, EC 2.4.2.8). Catalysed by hypoxanthine phosphoribosyltransferase: hpt.
* IMP <=> GMP. IMP + Ammonia + NADP+ <=> GMP + NADPH + H+ (R01134, EC 1.7.1.7). Catalysed by GMP reductase: NRO40_04130.
* Dimethylallyl diphosphate <=> tRNA containing 6-isopentenyladenosine. Dimethylallyl diphosphate + tRNA adenine <=> Diphosphate + tRNA containing 6-isopentenyladenosine (R01122, EC 2.5.1.75). Catalysed by tRNA dimethylallyltransferase: miaA (NRO40_22420).
* 3-Methyl-2-oxobutanoic acid <=> L-Valine. L-Valine + Pyruvate <=> 3-Methyl-2-oxobutanoic acid + L-Alanine (R01215, EC 2.6.1.66). Catalysed by valine--pyruvate aminotransferase: NRO40_22860; alanine-synthesizing transaminase: NRO40_06580, NRO40_19100.
* 3-Methyl-2-oxobutanoic acid <=> L-Valine. L-Valine + H2O + NAD+ <=> 3-Methyl-2-oxobutanoic acid + Ammonia + NADH + H+ (R01434, EC 1.4.1.23). Catalysed by valine dehydrogenase (NAD+): NRO40_14145.
* 3-Methyl-2-oxobutanoic acid <=> [Dihydrolipoyllysine-residue (2-methylpropanoyl)transferase] S-(2-methylpropanoyl)dihydrolipoyllysine. 3-Methyl-2-oxobutanoic acid + Enzyme N6-(lipoyl)lysine <=> [Dihydrolipoyllysine-residue (2-methylpropanoyl)transferase] S-(2-methylpropanoyl)dihydrolipoyllysine + CO2 (R01701, EC 1.2.4.4). Catalysed by 2-oxoisovalerate dehydrogenase E1 component subunit alpha: pdhA; 2-oxoisovalerate dehydrogenase E1 component subunit beta: NRO40_14515, NRO40_14600.
* 2-Oxobutanoate <=> 2-(alpha-Hydroxypropyl)thiamine diphosphate. 2-Oxobutanoate + Thiamin diphosphate <=> 2-(alpha-Hydroxypropyl)thiamine diphosphate + CO2 (R10996, EC 1.2.4.4). Catalysed by 2-oxoisovalerate dehydrogenase E1 component subunit alpha: pdhA; 2-oxoisovalerate dehydrogenase E1 component subunit beta: NRO40_14515, NRO40_14600.
* 2-(alpha-Hydroxypropyl)thiamine diphosphate <=> Enzyme N6-(S-propyldihydrolipoyl)lysine. 2-(alpha-Hydroxypropyl)thiamine diphosphate + Enzyme N6-(lipoyl)lysine <=> Enzyme N6-(S-propyldihydrolipoyl)lysine + Thiamin diphosphate (R10997, EC 1.2.4.4). Catalysed by 2-oxoisovalerate dehydrogenase E1 component subunit alpha: pdhA; 2-oxoisovalerate dehydrogenase E1 component subunit beta: NRO40_14515, NRO40_14600.
* (S)-3-Methyl-2-oxopentanoic acid <=> [Dihydrolipoyllysine-residue (2-methylpropanoyl)transferase] S-(2-methylbutanoyl)dihydrolipoyllysine. (S)-3-Methyl-2-oxopentanoic acid + Enzyme N6-(lipoyl)lysine <=> [Dihydrolipoyllysine-residue (2-methylpropanoyl)transferase] S-(2-methylbutanoyl)dihydrolipoyllysine + CO2 (R04225, EC 1.2.4.4). Catalysed by 2-oxoisovalerate dehydrogenase E1 component subunit alpha: pdhA; 2-oxoisovalerate dehydrogenase E1 component subunit beta: NRO40_14515, NRO40_14600.
* (S)-2-Methylbutanoyl-CoA <=> [Dihydrolipoyllysine-residue (2-methylpropanoyl)transferase] S-(2-methylbutanoyl)dihydrolipoyllysine. (S)-2-Methylbutanoyl-CoA + Enzyme N6-(dihydrolipoyl)lysine <=> CoA + [Dihydrolipoyllysine-residue (2-methylpropanoyl)transferase] S-(2-methylbutanoyl)dihydrolipoyllysine (R03174, EC 2.3.1.168). Catalysed by 2-oxoisovalerate dehydrogenase E2 component (dihydrolipoyl transacylase): NRO40_14505, NRO40_14585.
* alpha-D-Glucose <=> D-Fructose (R00878, EC 5.3.1.5). Catalysed by xylose isomerase: xylA (NRO40_05160).
* D-Fructose <=> D-Fructose 6-phosphate. ATP + D-Fructose <=> ADP + D-Fructose 6-phosphate (R00760, EC 2.7.1.4). Catalysed by fructokinase: NRO40_23970.
* D-Fructose 1-phosphate <=> Glycerone phosphate. D-Fructose 1-phosphate <=> Glycerone phosphate + D-Glyceraldehyde (R02568, EC 4.1.2.13). Catalysed by fructose-bisphosphate aldolase, class II: NRO40_13465, fbaA.
* D-Fructose 1-phosphate <=> D-Fructose 1,6-bisphosphate. ATP + D-Fructose 1-phosphate <=> ADP + D-Fructose 1,6-bisphosphate (R13203, EC 2.7.1.56). Catalysed by 1-phosphofructokinase: pfkB (NRO40_12475).
* D-Fructose <=> D-Fructose 1-phosphate. Protein N(pi)-phospho-L-histidine + D-Fructose <=> Protein histidine + D-Fructose 1-phosphate (R03232, EC 2.7.1.202). Catalysed by fructose PTS system EIIBC or EIIC component: NRO40_12470.
* alpha-D-Glucose <=> beta-D-Glucose (R01602, EC 5.1.3.3). Catalysed by aldose 1-epimerase: NRO40_01495, NRO40_08700, NRO40_15955.
* beta-D-Glucose <=> beta-D-Glucose 6-phosphate. ATP + beta-D-Glucose <=> ADP + beta-D-Glucose 6-phosphate (R01600, EC 2.7.1.2). Catalysed by glucokinase: NRO40_02865, NRO40_07255, NRO40_13450, NRO40_24515.
* beta-D-Glucose <=> beta-D-Glucose 6-phosphate. Polyphosphate + beta-D-Glucose <=> Polyphosphate + beta-D-Glucose 6-phosphate (R02187, EC 2.7.1.63). Catalysed by polyphosphate glucokinase: NRO40_19370.
* alpha-D-Glucose 6-phosphate <=> alpha-D-Glucose. Protein N(pi)-phospho-L-histidine + D-Glucose <=> Protein histidine + alpha-D-Glucose 6-phosphate (R02738, EC 2.7.1.199). Catalysed by sugar PTS system EIIA component: NRO40_03790.
* CTP <=> CMP. CTP + H2O <=> CMP + Diphosphate (R00515, EC 3.6.1.-). Catalysed by nucleoside triphosphate pyrophosphatase: NRO40_18910.
* CMP <=> Cytidine. CMP + H2O <=> Cytidine + Orthophosphate (R00511, EC 3.1.3.5). Catalysed by 5'-nucleotidase: NRO40_13820; 5'-nucleotidase: NRO40_10640.
* Cytidine <=> Uridine. Cytidine + H2O <=> Uridine + Ammonia (R01878, EC 3.5.4.5). Catalysed by cytidine deaminase: NRO40_18730.
* Uridine <=> Uracil. Uridine + H2O <=> Uracil + D-Ribose (R01080, EC 3.2.2.3, 3.2.2.8). Catalysed by pyrimidine-specific ribonucleoside hydrolase: NRO40_27825.
* Uracil <=> Cytosine. Cytosine + H2O <=> Uracil + Ammonia (R00974, EC 3.5.4.1). Catalysed by cytosine/creatinine deaminase: NRO40_17770.
* Uracil <=> Pseudouridine 5'-phosphate. Uracil + D-Ribose 5-phosphate <=> Pseudouridine 5'-phosphate + H2O (R01055, EC 4.2.1.70). Catalysed by pseudouridylate synthase: NRO40_06560.
* Cytidine <=> Cytosine. Cytidine + H2O <=> Cytosine + D-Ribose (R02137, EC 3.2.2.8). Catalysed by pyrimidine-specific ribonucleoside hydrolase: NRO40_27825.
* CMP <=> Cytidine. ATP + Cytidine <=> ADP + CMP (R00513, EC 2.7.1.48). Catalysed by uridine kinase: NRO40_18815.
* CMP <=> Cytidine. UTP + Cytidine <=> UDP + CMP (R00516). Catalysed by uridine kinase: NRO40_18815.
* CMP <=> Cytidine. GTP + Cytidine <=> GDP + CMP (R00517, EC 2.7.1.48). Catalysed by uridine kinase: NRO40_18815.
* CMP <=> Cytidine. dATP + Cytidine <=> dADP + CMP (R01548). Catalysed by uridine kinase: NRO40_18815.
* CMP <=> Cytidine. dGTP + Cytidine <=> dGDP + CMP (R02091). Catalysed by uridine kinase: NRO40_18815.
* CMP <=> Cytidine. dCTP + Cytidine <=> dCDP + CMP (R02371). Catalysed by uridine kinase: NRO40_18815.
* CMP <=> Cytidine. dUTP + Cytidine <=> dUDP + CMP (R02372). Catalysed by uridine kinase: NRO40_18815.
* CDP <=> CMP. ATP + CMP <=> ADP + CDP (R00512, EC 2.7.4.25). Catalysed by CMP/dCMP kinase: cmk (NRO40_05590).
* dCTP <=> dUTP. dCTP + H2O <=> dUTP + Ammonia (R02325, EC 3.5.4.13). Catalysed by dCTP deaminase: dcd (NRO40_15860).
* dUDP <=> dUMP. ATP + dUMP <=> ADP + dUDP (R02098, EC 2.7.4.9). Catalysed by dTMP kinase: tmk, NRO40_26410.
* L-Lysine <=> (3S)-3,6-Diaminohexanoate (R00461, EC 5.4.3.2). Catalysed by lysine 2,3-aminomutase: blsG (NRO40_29330).
* L-Serine <=> Dehydroalanine. L-Serine <=> Dehydroalanine + H2O (R00590, EC 4.3.1.17). Catalysed by L-serine dehydratase: NRO40_21085.
* L-Serine <=> L-Cysteine. L-Serine + Hydrogen sulfide <=> L-Cysteine + H2O (R00891, EC 4.2.1.22). Catalysed by cystathionine beta-synthase: NRO40_11785.
* L-Serine <=> 5,10-Methylenetetrahydromethanopterin. L-Serine + 5,6,7,8-Tetrahydromethanopterin <=> 5,10-Methylenetetrahydromethanopterin + Glycine + H2O (R09099, EC 2.1.2.1). Catalysed by glycine hydroxymethyltransferase: NRO40_18550, NRO40_20645, NRO40_21090.
* D-Glycerate <=> 2-Hydroxy-3-oxopropanoate. D-Glycerate + NAD+ <=> 2-Hydroxy-3-oxopropanoate + NADH + H+ (R01745, EC 1.1.1.60). Catalysed by 2-hydroxy-3-oxopropionate reductase: NRO40_24375.
* D-Glycerate <=> 2-Hydroxy-3-oxopropanoate. D-Glycerate + NADP+ <=> 2-Hydroxy-3-oxopropanoate + NADPH + H+ (R01747, EC 1.1.1.60). Catalysed by 2-hydroxy-3-oxopropionate reductase: NRO40_24375.
* Chitin <=> N-Acetyl-D-glucosamine. Chitin + H2O <=> N-Acetyl-D-glucosamine + Chitin (R01206, EC 3.2.1.14). Catalysed by chitinase: NRO40_04035, NRO40_10555, NRO40_20705.
* Chitin <=> Chitobiose. Chitin + H2O <=> Chitobiose + Chitin (R02334, EC 3.2.1.14). Catalysed by chitinase: NRO40_04035, NRO40_10555, NRO40_20705.
* Chitobiose <=> N-Acetyl-D-glucosamine. Chitobiose + H2O <=> 2 N-Acetyl-D-glucosamine (R00022, EC 3.2.1.52). Catalysed by beta-N-acetylhexosaminidase: NRO40_10130, NRO40_20080; hexosaminidase: NRO40_10995, NRO40_18635, NRO40_27295.
* Uroporphyrinogen I <=> Coproporphyrinogen I. Uroporphyrinogen I <=> Coproporphyrinogen I + 4 CO2 (R04972, EC 4.1.1.37). Catalysed by uroporphyrinogen decarboxylase: hemE.
* Protoporphyrin <=> Magnesium protoporphyrin. ATP + Protoporphyrin + Magnesium cation + H2O <=> ADP + Orthophosphate + Magnesium protoporphyrin + 2 H+ (R03877, EC 6.6.1.1). Catalysed by magnesium chelatase subunit D: NRO40_06035.
* Heme <=> Heme O. Heme + H2O + trans,trans-Farnesyl diphosphate <=> Heme O + Diphosphate (R07411, EC 2.5.1.141). Catalysed by heme o synthase: NRO40_06395.
* Heme O <=> Heme A. Heme O + H2O + 2 Acceptor <=> Heme A + 2 Reduced acceptor (R07412, EC 1.17.99.9). Catalysed by heme a synthase: NRO40_06385.
* Heme <=> Biliverdin. Heme + 6 Reduced ferredoxin + 3 Oxygen + 6 H+ <=> Biliverdin + Fe2+ + CO + 6 Oxidized ferredoxin + 3 H2O (R11579, EC 1.14.15.20). Catalysed by heme oxygenase (biliverdin-producing, ferredoxin): NRO40_07845.
* Hydroxyproline <=> L-1-Pyrroline-3-hydroxy-5-carboxylate. Hydroxyproline + NAD+ <=> L-1-Pyrroline-3-hydroxy-5-carboxylate + NADH + H+ (R03291, EC 1.5.1.2). Catalysed by pyrroline-5-carboxylate reductase: proC.
* Hydroxyproline <=> L-1-Pyrroline-3-hydroxy-5-carboxylate. Hydroxyproline + NADP+ <=> L-1-Pyrroline-3-hydroxy-5-carboxylate + NADPH + H+ (R03293, EC 1.5.1.2). Catalysed by pyrroline-5-carboxylate reductase: proC.
* L-Proline <=> D-Proline (R01255, EC 5.1.1.4). Catalysed by proline racemase: NRO40_23275.
* UMP <=> UTP. UTP + H2O <=> UMP + Diphosphate (R00662, EC 3.6.1.-). Catalysed by nucleoside triphosphate pyrophosphatase: NRO40_18910.
* UMP <=> Uridine. UMP + H2O <=> Uridine + Orthophosphate (R00963, EC 3.1.3.5). Catalysed by 5'-nucleotidase: NRO40_13820; 5'-nucleotidase: NRO40_10640.
* UMP <=> Uracil. UMP + Diphosphate <=> Uracil + 5-Phospho-alpha-D-ribose 1-diphosphate (R00966, EC 2.4.2.9). Catalysed by uracil phosphoribosyltransferase: upp (NRO40_15505); pyrimidine operon attenuation protein / uracil phosphoribosyltransferase: pyrR (NRO40_04245).
* UMP <=> Uridine. UTP + Uridine <=> UDP + UMP (R00967). Catalysed by uridine kinase: NRO40_18815.
* UMP <=> Uridine. GTP + Uridine <=> GDP + UMP (R00968, EC 2.7.1.48). Catalysed by uridine kinase: NRO40_18815.
* UMP <=> Uridine. ITP + Uridine <=> IDP + UMP (R00970). Catalysed by uridine kinase: NRO40_18815.
* UMP <=> Uridine. dGTP + Uridine <=> dGDP + UMP (R01880). Catalysed by uridine kinase: NRO40_18815.
* UMP <=> Uridine. dTTP + Uridine <=> dTDP + UMP (R02097). Catalysed by uridine kinase: NRO40_18815.
* UMP <=> Uridine. dCTP + Uridine <=> dCDP + UMP (R02327). Catalysed by uridine kinase: NRO40_18815.
* UMP <=> Uridine. dUTP + Uridine <=> dUDP + UMP (R02332). Catalysed by uridine kinase: NRO40_18815.
* Thiamin diphosphate <=> Thiamin monophosphate. Thiamin diphosphate + H2O <=> Thiamin monophosphate + Orthophosphate (R00615, EC 3.6.1.-). Catalysed by ribosome biogenesis GTPase / thiamine phosphate phosphatase: rsgA.
* Thiamin diphosphate <=> Thiamin triphosphate. Thiamin diphosphate + ADP <=> Thiamin triphosphate + AMP (R11319, EC 2.7.4.3). Catalysed by adenylate kinase: NRO40_18015.
* 1-Phosphatidyl-D-myo-inositol <=> Inositol 1-phosphate. 1-Phosphatidyl-D-myo-inositol + H2O <=> Inositol 1-phosphate + 1,2-Diacyl-sn-glycerol (R03332, EC 4.6.1.13). Catalysed by 1-phosphatidylinositol phosphodiesterase: NRO40_13815.
* Inositol 1-phosphate <=> myo-Inositol. Inositol 1-phosphate + H2O <=> myo-Inositol + Orthophosphate (R01185, EC 3.1.3.25). Catalysed by myo-inositol-1(or 4)-monophosphatase: NRO40_22680.
* myo-Inositol <=> 2,4,6/3,5-Pentahydroxycyclohexanone. myo-Inositol + NAD+ <=> 2,4,6/3,5-Pentahydroxycyclohexanone + NADH + H+ (R01183, EC 1.1.1.18). Catalysed by myo-inositol 2-dehydrogenase / D-chiro-inositol 1-dehydrogenase: NRO40_02140, NRO40_24490.
* 2,4,6/3,5-Pentahydroxycyclohexanone <=> 3D-3,5/4-Trihydroxycyclohexane-1,2-dione. 2,4,6/3,5-Pentahydroxycyclohexanone <=> 3D-3,5/4-Trihydroxycyclohexane-1,2-dione + H2O (R02782, EC 4.2.1.44). Catalysed by inosose dehydratase: NRO40_02135.
* 3D-3,5/4-Trihydroxycyclohexane-1,2-dione <=> 5-Deoxy-D-glucuronate. 3D-3,5/4-Trihydroxycyclohexane-1,2-dione + H2O <=> 5-Deoxy-D-glucuronate (R08603, EC 3.7.1.22). Catalysed by 3D-(3,5/4)-trihydroxycyclohexane-1,2-dione acylhydrolase (decyclizing): iolD (NRO40_02120).
* 5-Deoxy-D-glucuronate <=> 2-Deoxy-5-keto-D-gluconic acid (R08503, EC 5.3.1.30). Catalysed by 5-deoxy-glucuronate isomerase: iolB (NRO40_02125).
* 1-Phosphatidyl-D-myo-inositol <=> Phosphatidyl-myo-inositol monomannoside. GDP-D-mannose + 1-Phosphatidyl-D-myo-inositol <=> GDP + Phosphatidyl-myo-inositol monomannoside (R12038, EC 2.4.1.345). Catalysed by phosphatidyl-myo-inositol alpha-mannosyltransferase: NRO40_04435.
* Triacylated phosphatidyl-myo-inositol monomannoside <=> Triacylated phosphatidyl-myo-inositol dimannoside. GDP-D-mannose + Triacylated phosphatidyl-myo-inositol monomannoside <=> GDP + Triacylated phosphatidyl-myo-inositol dimannoside (R12041, EC 2.4.1.346). Catalysed by phosphatidyl-myo-inositol dimannoside synthase: NRO40_07285.
* Phosphatidyl-myo-inositol monomannoside <=> Phosphatidyl-myo-inositol dimannoside. GDP-D-mannose + Phosphatidyl-myo-inositol monomannoside <=> GDP + Phosphatidyl-myo-inositol dimannoside (R12040, EC 2.4.1.346). Catalysed by phosphatidyl-myo-inositol dimannoside synthase: NRO40_07285.
* Menaquinone <=> Menaquinol. Menaquinone + H+ + NADH <=> Menaquinol + NAD+ (R02964, EC 1.6.5.2). Catalysed by NAD(P)H dehydrogenase (quinone): NRO40_28235; NAD(P)H dehydrogenase (quinone): NRO40_21620; NAD(P)H dehydrogenase (quinone): NRO40_15570, NRO40_16630, NRO40_25865.
* 4-Hydroxybenzaldehyde <=> 4-Cresol. 4-Cresol + 4 Oxidized azurin + H2O <=> 4-Hydroxybenzaldehyde + 4 Reduced azurin + 4 H+ (R02675, EC 1.17.9.1). Catalysed by 4-cresol dehydrogenase (hydroxylating) flavoprotein subunit: NRO40_12680.
* 2-Polyprenyl-6-methoxy-1,4-benzoquinone <=> 2-Polyprenyl-3-methyl-6-methoxy-1,4-benzoquinone. 2-Polyprenyl-6-methoxy-1,4-benzoquinone + S-Adenosyl-L-methionine <=> 2-Polyprenyl-3-methyl-6-methoxy-1,4-benzoquinone + S-Adenosyl-L-homocysteine (R08774). Catalysed by demethylmenaquinone methyltransferase / 2-methoxy-6-polyprenyl-1,4-benzoquinol methylase: NRO40_17505.
